Burkholderia cepacia R1808 SEED model (ModelSEED/ProjectNotebooks): Reactions with no subsystem (part 8 of 11)
Organism: Burkholderia cepacia
972 reactions and 588 genes.

reaction | equation | compartment | EC | gene rule | PMID
rxn05300: THRt2 | H+ [extracellular] + L-Threonine [extracellular] ⇌ H+ [cytosol] + L-Threonine [cytosol] | several | - | BIOLOG GAP FILLING | -
rxn05306: PHEt6 | L-Phenylalanine [extracellular] + H+ [extracellular] ⇌ L-Phenylalanine [cytosol] + H+ [cytosol] | several | 2.A.3.1.- | peg.2755 | -
rxn08557: glycerol-3-phosphate dehydrogenase (menaquinone-8) | Glycerol-3-phosphate + Menaquinone 8 → Glycerone-phosphate + Menaquinol 8 | cytosol | 1.1.99.5 | peg.5474 | -
rxn08336: dihydroorotic acid (menaquinone-8) | S-Dihydroorotate + Menaquinone 8 → Orotate + Menaquinol 8 | cytosol | 1.3.3.1 | peg.4760 | -
rxn01362: Orotidine-5'-phosphate:pyrophosphate phosphoribosyltransferase | PRPP + Orotate → PPi + Orotidylic acid | cytosol | 2.4.2.10 | peg.5951 | -
rxn00710: Orotidine-5'-phosphate carboxy-lyase | H+ + Orotidylic acid → CO2 + UMP | cytosol | 4.1.1.23 | peg.3713 | -
rxn03904: UDPMurAc(oyl-L-Ala-D-gamma-Glu-L-Lys-D-Ala-D-Ala):undecaprenyl- | Undecaprenylphosphate + UDP-N-acetylmuramoyl-L-alanyl-D-glutamyl-6-carboxy-L-lysyl-D-alanyl- D-alanine ⇌ UMP + Undecaprenyl-diphospho-N-acetylmuramoyl-L-alanyl-D-glutamyl-meso-2-6-diaminopimeloyl-D-alanyl-D-alanine | cytosol | 2.7.8.13 | peg.5390 | -
rxn00119: ATP:nucleoside-phosphate phosphotransferase | ATP + UMP ⇌ ADP + UDP | cytosol | 2.7.4.4 | peg.5720 | -
rxn03903: UDPMurAc(oyl-L-Ala-D-gamma-Glu-L-Lys-D-Ala-D-Ala):undecaprenyl- | Undecaprenylphosphate + UDPMurAc(oyl-L-Ala-D-gamma-Glu-L-Lys-D-Ala-D-Ala) ⇌ UMP + MurAc(oyl-L-Ala-D-gamma-Glu-L-Lys-D-Ala-D-Ala)-diphospho- undecaprenol | cytosol | 2.7.8.13 | peg.5390 | -
rxn08040: UDP-N-acetylglucosamine:undecaprenylphosphate N-acetylglucosamine -1-phosphate transferase | UDP-N-acetylglucosamine + Undecaprenylphosphate ⇌ UMP + Undecaprenyl diphospho N-acetyl-glucosamine | cytosol | 2.7.8.33 | peg.1723 or peg.1725 | -
rxn05665: UMP transport in via proton symport | H+ [extracellular] + UMP [extracellular] ⇌ H+ [cytosol] + UMP [cytosol] | several | - | BIOLOG GAP FILLING | -
rxn03933: UDP-N-acetylglucosamine-N-acetylmuramyl-(pentapeptide)pyrophosphoryl-undecaprenol N-acetylglucosamine transferase | UDP-N-acetylglucosamine + MurAc(oyl-L-Ala-D-gamma-Glu-L-Lys-D-Ala-D-Ala)-diphospho- undecaprenol ⇌ UDP + Undecaprenyl-diphospho-N-acetylmuramoyl-(N-acetylglucosamine)-L-alanyl-gamma-D-glutamyl-L-lysyl-D-alanyl-D-alanine | cytosol | 2.4.1.227 | peg.5387 | -
rxn03407: Undecaprenyl-diphospho-N-acetylmuramoyl-(N-acetylglucosamine)- | ATP + NH3 + Undecaprenyl-diphospho-N-acetylmuramoyl-(N-acetylglucosamine)-L-alanyl-gamma-D-glutamyl-L-lysyl-D-alanyl-D-alanine → ADP + Phosphate + H+ + Undecaprenyl-diphospho-N-acetylmuramoyl-(N-acetylglucosamine)-L-alanyl-D-isoglutaminyl-L-lysyl-D-alanyl-D-alanine | cytosol | 6.3.1.2 | peg.3365 | -
rxn03408: UDP-N-acetylglucosamine-N-acetylmuramyl-(pentapeptide)pyrophosphoryl-undecaprenol N-acetylglucosamine transferase | UDP-N-acetylglucosamine + Undecaprenyl-diphospho-N-acetylmuramoyl-L-alanyl-D-glutamyl-meso-2-6-diaminopimeloyl-D-alanyl-D-alanine ⇌ UDP + Undecaprenyl-diphospho-N-acetylmuramoyl--N-acetylglucosamine-L-ala-D-glu-meso-2-6-diaminopimeloyl-D-ala-D-ala | cytosol | 2.4.1.227 | peg.5387 | -
rxn03409: Undecaprenyl-diphospho-N-acetylmuramoyl-(N-acetylglucosamine)- | ATP + NH3 + Undecaprenyl-diphospho-N-acetylmuramoyl--N-acetylglucosamine-L-ala-D-glu-meso-2-6-diaminopimeloyl-D-ala-D-ala → ADP + Phosphate + H+ + Undecaprenyl-diphospho-N-acetylmuramoyl-(N-acetylglucosamine)-L-alanyl-D-glutaminyl-meso-2,6-diaminopimeloyl-D-alanyl-D-alanine | cytosol | 6.3.1.2 | peg.3365 | -
rxn08976: NADH dehydrogenase (demethylmenaquinone-8 & 0 protons) | NADH + H+ + 2-Demethylmenaquinone 8 → NAD + 2-Demethylmenaquinol 8 | cytosol | 1.6.5.3 | peg.101 or peg.1301 | -
rxn08657: Glycolate oxidase | Glycolate + 2-Demethylmenaquinone 8 → Glyoxalate + 2-Demethylmenaquinol 8 | cytosol | - | peg.4599 and peg.4600 and peg.4601 | -
rxn10117: Hydrogenase (Demethylmenaquinone-8: 2 protons) | 2 H+ [cytosol] + H2 [cytosol] + 2-Demethylmenaquinone 8 [cytosol] → 2 H+ [extracellular] + 2-Demethylmenaquinol 8 [cytosol] | several | 1.18.99.1 | (peg.709 and peg.710) or (peg.709 and peg.727) or (peg.710 and peg.726) or (peg.726 and peg.727) | -
rxn10094: S-adenosylmethione:2-demethylmenaquinone methyltransferase | S-Adenosyl-L-methionine + 2-Demethylmenaquinone 8 → S-Adenosyl-homocysteine + H+ + Menaquinone 8 | cytosol | - | peg.2384 or peg.3993 | -
rxn11944: Methyltransferase | S-Adenosyl-homocysteine + H+ + 5-Methyltetrahydropteroyltri-L-glutamate ⇌ S-Adenosyl-L-methionine + Tetrahydropteroyltri-L-glutamate | cytosol | 2.1.1.- | peg.2308 | -
rxn08180: Biotin synthase | S-Adenosyl-L-methionine + S + Dethiobiotin → L-Methionine + H+ + BIOT + 5'-Deoxyadenosine | cytosol | 2.8.1.6 | peg.948 | -
rxn11946: 3-demethylubiquinone-9 3-o-methyltransferase | S-Adenosyl-L-methionine + 2-Octaprenyl-3-methyl-5-hydroxy-6-methoxy-1,4-benzoquinone ⇌ S-Adenosyl-homocysteine + Ubiquinone-8 | cytosol | 2.1.1.64 | peg.2573 | -
rxn00127: S-Adenosyl-L-methionine carboxy-lyase | S-Adenosyl-L-methionine + H+ → CO2 + S-Adenosylmethioninamine | cytosol | 4.1.1.50 | GAP FILLING | -
rxn09114: Phosphatidylglycerol synthase (n-C18:1) | Glycerol-3-phosphate + CDP-1,2-dioctadec-11-enoylglycerol ⇌ CMP + Phosphatidylglycerophosphate dioctadec-11-enoyl | cytosol | 2.7.8.5 | peg.4484 or peg.4676 | -
rxn09107: phosphatidylglycerol phosphate phosphatase (n-C18:1) | H2O + Phosphatidylglycerophosphate dioctadec-11-enoyl → Phosphate + H+ + Phosphatidylglycerol dioctadec-11-enoyl | cytosol | 3.1.3.27 | peg.3715 | -
rxn08817: Lysophospholipase L2 (2-acylglycerophosphotidate, n-C12:0) | H2O + 2-dodecanoyl-sn-glycerol 3-phosphate ⇌ H+ + Glycerol-3-phosphate + ddca | cytosol | 3.1.1.5 | peg.2553 | -
rxn08550: glycerol-3-phosphate acyltransferase (C16:1) | Glycerol-3-phosphate + Hexadecenoyl-ACP → ACP + 1-hexadec-9-enoyl-sn-glycerol 3-phosphate | cytosol | 2.3.1.15 | peg.4651 and peg.5698 | -
rxn08087: 1-hexadec-7-enoyl-sn-glycerol 3-phosphate O-acyltransferase (n-C16:1) | Hexadecenoyl-ACP + 1-hexadec-9-enoyl-sn-glycerol 3-phosphate → ACP + 1,2-dihexadec-9-enoyl-sn-glycerol 3-phosphate | cytosol | 2.3.1.51 | peg.1709 or peg.4485 | -
rxn08298: diacylglycerol kinase (n-C16:1) | ATP + 1,2-Diacyl-sn-glycerol dihexadec-9-enoyl ⇌ ADP + 1,2-dihexadec-9-enoyl-sn-glycerol 3-phosphate | cytosol | 2.7.1.107 | peg.6433 | -
rxn08310: CDP-diacylglycerol synthetase (n-C16:1) | CTP + 1,2-dihexadec-9-enoyl-sn-glycerol 3-phosphate ⇌ PPi + CDP-1,2-dihexadec-9-enoylglycerol | cytosol | 2.7.7.41 | peg.4486 or peg.5723 | -
rxn09209: Phosphatidylserine syntase (n-C16:1) | L-Serine + CDP-1,2-dihexadec-9-enoylglycerol → CMP + H+ + phosphatidylserine dihexadec-9-enoyl | cytosol | 2.7.8.8 | peg.5273 | -
rxn09201: Phosphatidylserine decarboxylase (n-C16:1) | 2 H+ + phosphatidylserine dihexadec-9-enoyl ⇌ CO2 + phosphatidylethanolamine dihexadec-9enoyl | cytosol | 4.1.1.65 | peg.5274 | -
rxn08821: Lysophospholipase L2 (2-acylglycerophosphotidate, n-C16:1) | H2O + 2-hexadec-9-enoyl-sn-glycerol 3-phosphate ⇌ H+ + Glycerol-3-phosphate + hexadecenoate | cytosol | 3.1.1.5 | peg.2553 | -
rxn08802: Lysophospholipase L1 (2-acylglycerophosphotidate, n-C18:1) (periplasm) | H2O + 1-octadec-11-enoyl-sn-glycerol 3-phosphate ⇌ H+ + Glycerol-3-phosphate + octadecenoate | cytosol | 3.1.1.5 | peg.2553 | -
rxn08552: glycerol-3-phosphate acyltransferase (C18:1) | Glycerol-3-phosphate + Octadecenoyl-ACP → ACP + 1-octadec-11-enoyl-sn-glycerol 3-phosphate | cytosol | 2.3.1.15 | peg.4651 and peg.5698 | -
rxn08089: 1-octadec-7-enoyl-sn-glycerol 3-phosphate O-acyltransferase (n-C18:1) | Octadecenoyl-ACP + 1-octadec-11-enoyl-sn-glycerol 3-phosphate → ACP + 1,2-dioctadec-11-enoyl-sn-glycerol 3-phosphate | cytosol | 2.3.1.51 | peg.1709 or peg.4485 | -
rxn08312: CDP-diacylglycerol synthetase (n-C18:1) | CTP + 1,2-dioctadec-11-enoyl-sn-glycerol 3-phosphate ⇌ PPi + CDP-1,2-dioctadec-11-enoylglycerol | cytosol | 2.7.7.41 | peg.4486 or peg.5723 | -
rxn09211: Phosphatidylserine syntase (n-C18:1) | L-Serine + CDP-1,2-dioctadec-11-enoylglycerol → CMP + H+ + phosphatidylserine dioctadec-11-enoyl | cytosol | 2.7.8.8 | peg.5273 | -
rxn09203: Phosphatidylserine decarboxylase (n-C18:1) | 2 H+ + phosphatidylserine dioctadec-11-enoyl ⇌ CO2 + phosphatidylethanolamine dioctadec-11-enoyl | cytosol | 4.1.1.65 | peg.5274 | -
rxn08300: diacylglycerol kinase (n-C18:1) | ATP + 1,2-Diacyl-sn-glycerol dioctadec-11-enoyl ⇌ ADP + 1,2-dioctadec-11-enoyl-sn-glycerol 3-phosphate | cytosol | 2.7.1.107 | peg.6433 | -
rxn08816: Lysophospholipase L1 (2-acylglycerophosphoglycerol, n-C18:1) (periplasm) | H2O + 1-Acyl-sn-glycero-3-phosphoglycerol octadec-11-enoyl ⇌ H+ + Glycerophosphoglycerol + octadecenoate | cytosol | 3.1.1.5 | peg.2553 | -
rxn08814: Lysophospholipase L1 (2-acylglycerophosphoglycerol, n-C16:1) (periplasm) | H2O + 1-Acyl-sn-glycero-3-phosphoglycerol hexadec-9-enoyl ⇌ H+ + Glycerophosphoglycerol + hexadecenoate | cytosol | 3.1.1.5 | peg.2553 | -
rxn08845: Lysophospholipase L2 (2-acylglycerophosphoglycerol, n-C12:0) | H2O + 2-Acyl-sn-glycero-3-phosphoglycerol dodecanoyl ⇌ H+ + ddca + Glycerophosphoglycerol | cytosol | 3.1.1.5 | peg.2553 | -
rxn08838: Lysophospholipase L2 (2-acylglycerophosphoethanolamine, n-C12:0) | H2O + 2-Acyl-sn-glycero-3-phosphoethanolamine dodecanoyl ⇌ H+ + Glycerophosphoethanolamine + ddca | cytosol | 3.1.1.5 | peg.2553 | -
rxn08841: Lysophospholipase L2 (2-acylglycerophosphoethanolamine, n-C16:0) | H2O + 2-Acyl-sn-glycero-3-phosphoethanolamine (n-C16:0) ⇌ H+ + Palmitate + Glycerophosphoethanolamine | cytosol | 3.1.1.5 | peg.2553 | -
rxn08848: Lysophospholipase L2 (2-acylglycerophosphoglycerol, n-C16:0) | H2O + 2-Acyl-sn-glycero-3-phosphoglycerol hexadecanoyl ⇌ H+ + Palmitate + Glycerophosphoglycerol | cytosol | 3.1.1.5 | peg.2553 | -
rxn08849: Lysophospholipase L2 (2-acylglycerophosphoglycerol, n-C16:1) | H2O + 2-Acyl-sn-glycero-3-phosphoglycerol hexadec-9-enoyl ⇌ H+ + Glycerophosphoglycerol + hexadecenoate | cytosol | 3.1.1.5 | peg.2553 | -
rxn08847: Lysophospholipase L2 (2-acylglycerophosphoglycerol, n-C14:1) | H2O + 2-Acyl-sn-glycero-3-phosphoglycerol tetradec-7-enoyl ⇌ H+ + Glycerophosphoglycerol + tetradecenoate | cytosol | 3.1.1.5 | peg.2553 | -
rxn08812: Lysophospholipase L1 (2-acylglycerophosphoglycerol, n-C14:1) (periplasm) | H2O + 1-Acyl-sn-glycero-3-phosphoglycerol tetradec-7-enoyl ⇌ H+ + Glycerophosphoglycerol + tetradecenoate | cytosol | 3.1.1.5 | peg.2553 | -
rxn08811: Lysophospholipase L1 (2-acylglycerophosphoglycerol, n-C14:0) (periplasm) | H2O + 1-Acyl-sn-glycero-3-phosphoglycerol tetradecanoyl ⇌ H+ + Glycerophosphoglycerol + Myristic acid | cytosol | 3.1.1.5 | peg.2553 | -
rxn10370: Lysophospholipase L1 (2-acylglycerophosphoglycerol, n-C18:0) (periplasm) | H2O + 1-Acyl-sn-glycero-3-phosphoglycerol octadecanoyl ⇌ H+ + Glycerophosphoglycerol + ocdca_C18H35O2 | cytosol | 3.1.1.5 | peg.2553 | -
rxn08815: Lysophospholipase L1 (2-acylglycerophosphoglycerol, n-C18:0) (periplasm) | H2O + 1-Acyl-sn-glycero-3-phosphoglycerol octadecanoyl ⇌ H+ + ocdca + Glycerophosphoglycerol | cytosol | 3.1.1.5 | peg.2553 | -
rxn09449: fatty-acid--CoA ligase (octadecanoate) | ATP + CoA + H+ + ocdca → PPi + AMP + strcoa | cytosol | 6.2.1.3 | peg.3384 or peg.3910 or peg.5399 | -
rxn08843: Lysophospholipase L2 (2-acylglycerophosphoethanolamine, n-C18:0) | H2O + 2-Acyl-sn-glycero-3-phosphoethanolamine (n-C18:0) ⇌ H+ + Glycerophosphoethanolamine + ocdca | cytosol | 3.1.1.5 | peg.2553 | -
rxn08804: Lysophospholipase L1 (2-acylglycerophosphoethanolamine, n-C14:0) (periplasm) | H2O + 1-Acyl-sn-glycero-3-phosphoethanolamine tetradecanoyl ⇌ H+ + Glycerophosphoethanolamine + Myristic acid | cytosol | 3.1.1.5 | peg.2553 | -
rxn08839: Lysophospholipase L2 (2-acylglycerophosphoethanolamine, n-C14:0) | H2O + 2-Acyl-sn-glycero-3-phosphoethanolamine tetradecanoyl ⇌ H+ + Glycerophosphoethanolamine + Myristic acid | cytosol | 3.1.1.5 | peg.2553 | -
rxn05736: fatty-acid--CoA ligase (tetradecanoate) | ATP + CoA + H+ + Myristic acid → PPi + AMP + Myristoyl-CoA | cytosol | 6.2.1.3 | peg.3384 or peg.3910 or peg.5399 | -
rxn08846: Lysophospholipase L2 (2-acylglycerophosphoglycerol, n-C14:0) | H2O + 2-Acyl-sn-glycero-3-phosphoglycerol tetradecanoyl ⇌ H+ + Glycerophosphoglycerol + Myristic acid | cytosol | 3.1.1.5 | peg.2553 | -
rxn08850: Lysophospholipase L2 (2-acylglycerophosphoglycerol, n-C18:0) | H2O + 2-Acyl-sn-glycero-3-phosphoglycerol octadecanoyl ⇌ H+ + ocdca + Glycerophosphoglycerol | cytosol | 3.1.1.5 | peg.2553 | -
rxn09450: fatty-acid--CoA ligase (hexadecenoate), peroxisomal | ATP + CoA + H+ + hexadecenoate → PPi + AMP + Hexadecenoyl-CoA | cytosol | 6.2.1.3 | peg.3384 or peg.3910 or peg.5399 | -
rxn09448: fatty-acid--CoA ligase (octadecenoate) | ATP + CoA + H+ + octadecenoate → PPi + AMP + Octadecenoyl-CoA | cytosol | 6.2.1.3 | peg.3384 or peg.3910 or peg.5399 | -
rxn05360: 4-methyl-3-oxo-hexanoyl-ACP:NADP+ oxidoreductase | NADPH + H+ + 4-methyl-3-oxo-hexanoyl-ACP ⇌ NADP + 4-methyl-3-hydroxy-hexanoyl-ACP | cytosol | 1.1.1.0 | peg.4654 | -
rxn05361: 4-methyl-3-hydroxy-hexanoyl-ACP hydro-lyase | 4-methyl-3-hydroxy-hexanoyl-ACP ⇌ H2O + 4-methyl-trans-hex-2-enoyl-ACP | cytosol | 4.2.1.0 | peg.5729 | -
rxn05433: 4-methyl-trans-hex-2-enoyl-ACP:NAD+ oxidoreductase (A-specific) | NADH + H+ + 4-methyl-trans-hex-2-enoyl-ACP → NAD + 4-methyl-hexanoyl-ACP | cytosol | 1.3.1.0 | peg.5512 | -
rxn05363: 4-methyl-hexanoyl-ACP:malonyl-[acyl-carrier-protein] C-acyltransferase (decarboxylating) | H+ + Malonyl-acyl-carrierprotein- + 4-methyl-hexanoyl-ACP → CO2 + ACP + 6-methyl-3-oxo-octanoyl-ACP | cytosol | 2.3.1.0 | (peg.2421 and peg.4652) or (peg.4652 and peg.4656) | -
rxn05364: 6-methyl-3-oxo-octanoyl-ACP:NADP+ oxidoreductase | NADPH + H+ + 6-methyl-3-oxo-octanoyl-ACP ⇌ NADP + 6-methyl-3-hydroxy-octanoyl-ACP | cytosol | 1.1.1.0 | peg.4654 | -
rxn05365: 6-methyl-3-hydroxy-octanoyl-ACP hydro-lyase | 6-methyl-3-hydroxy-octanoyl-ACP ⇌ H2O + 6-methyl-trans-oct-2-enoyl-ACP | cytosol | 4.2.1.0 | peg.5729 | -
rxn05434: 6-methyl-trans-oct-2-enoyl-ACP:NAD+ oxidoreductase (A-specific) | NADH + H+ + 6-methyl-trans-oct-2-enoyl-ACP → NAD + 6-methyl-octanoyl-ACP | cytosol | 1.3.1.0 | peg.5512 | -
rxn05367: 6-methyl-octanoyl-ACP:malonyl-[acyl-carrier-protein] C-acyltransferase (decarboxylating) | H+ + Malonyl-acyl-carrierprotein- + 6-methyl-octanoyl-ACP → CO2 + ACP + 8-methyl-3-oxo-decanoyl-ACP | cytosol | 2.3.1.0 | (peg.2421 and peg.4652) or (peg.4652 and peg.4656) | -
rxn05368: 8-methyl-3-oxo-decanoyl-ACP:NADP+ oxidoreductase | NADPH + H+ + 8-methyl-3-oxo-decanoyl-ACP ⇌ NADP + 8-methyl-3-hydroxy-decanoyl-ACP | cytosol | 1.1.1.0 | peg.4654 | -
rxn05369: 8-methyl-3-hydroxy-decanoyl-ACP hydro-lyase | 8-methyl-3-hydroxy-decanoyl-ACP ⇌ H2O + 8-methyl-trans-dec-2-enoyl-ACP | cytosol | 4.2.1.0 | peg.5729 | -
rxn05435: 8-methyl-trans-dec-2-enoyl-ACP:NAD+ oxidoreductase (A-specific) | NADH + H+ + 8-methyl-trans-dec-2-enoyl-ACP → NAD + 8-methyl-decanoyl-ACP | cytosol | 1.3.1.0 | peg.5512 | -
rxn05371: 8-methyl-decanoyl-ACP:malonyl-[acyl-carrier-protein] C-acyltransferase (decarboxylating) | H+ + Malonyl-acyl-carrierprotein- + 8-methyl-decanoyl-ACP → CO2 + ACP + 10-methyl-3-oxo-dodecanoyl-ACP | cytosol | 2.3.1.0 | (peg.2421 and peg.4652) or (peg.4652 and peg.4656) | -
rxn05372: 10-methyl-3-oxo-dodecanoyl-ACP:NADP+ oxidoreductase | NADPH + H+ + 10-methyl-3-oxo-dodecanoyl-ACP ⇌ NADP + 10-methyl-3-hydroxy-dodecanoyl-ACP | cytosol | 1.1.1.0 | peg.4654 | -
rxn05373: 10-methyl-3-hydroxy-dodecanoyl-ACP hydro-lyase | 10-methyl-3-hydroxy-dodecanoyl-ACP ⇌ H2O + 10-methyl-trans-dodec-2-enoyl-ACP | cytosol | 4.2.1.0 | peg.5729 | -
rxn05436: 10-methyl-trans-dodec-2-enoyl-ACP:NAD+ oxidoreductase (A-specific) | NADH + H+ + 10-methyl-trans-dodec-2-enoyl-ACP → NAD + 10-methyl-dodecanoyl-ACP | cytosol | 1.3.1.0 | peg.5512 | -
rxn05375: 10-methyl-dodecanoyl-ACP:malonyl-[acyl-carrier-protein] C-acyltransferase (decarboxylating) | H+ + Malonyl-acyl-carrierprotein- + 10-methyl-dodecanoyl-ACP → CO2 + ACP + 12-methyl-3-oxo-tetra-decanoyl-ACP | cytosol | 2.3.1.0 | (peg.2421 and peg.4652) or (peg.4652 and peg.4656) | -
rxn05376: 12-methyl-3-oxo-tetra-decanoyl-ACP:NADP+ oxidoreductase | NADPH + H+ + 12-methyl-3-oxo-tetra-decanoyl-ACP ⇌ NADP + 12-methyl-3-hydroxy-tetra-decanoyl-ACP | cytosol | 1.1.1.0 | peg.4654 | -
rxn05377: 12-methyl-3-hydroxy-tetra-decanoyl-ACP hydro-lyase | 12-methyl-3-hydroxy-tetra-decanoyl-ACP ⇌ H2O + 12-methyl-trans-tetra-dec-2-enoyl-ACP | cytosol | 4.2.1.0 | peg.5729 | -
rxn05437: 12-methyl-trans-tetra-dec-2-enoyl-ACP:NAD+ oxidoreductase (A-specific) | NADH + H+ + 12-methyl-trans-tetra-dec-2-enoyl-ACP → NAD + 12-methyl-tetra-decanoyl-ACP | cytosol | 1.3.1.0 | peg.5512 | -
rxn05379: 12-methyl-tetra-decanoyl-ACP:malonyl-[acyl-carrier-protein] C-acyltransferase (decarboxylating) | H+ + Malonyl-acyl-carrierprotein- + 12-methyl-tetra-decanoyl-ACP → CO2 + ACP + 14-methyl-3-oxo-hexa-decanoyl-ACP | cytosol | 2.3.1.0 | (peg.2421 and peg.4652) or (peg.4652 and peg.4656) | -
rxn05380: 14-methyl-3-oxo-hexa-decanoyl-ACP:NADP+ oxidoreductase | NADPH + H+ + 14-methyl-3-oxo-hexa-decanoyl-ACP ⇌ NADP + 14-methyl-3-hydroxy-hexa-decanoyl-ACP | cytosol | 1.1.1.0 | peg.4654 | -
rxn05381: 14-methyl-3-hydroxy-hexa-decanoyl-ACP hydro-lyase | 14-methyl-3-hydroxy-hexa-decanoyl-ACP ⇌ H2O + 14-methyl-trans-hexa-dec-2-enoyl-ACP | cytosol | 4.2.1.0 | peg.5729 | -
rxn05438: 14-methyl-trans-hexa-dec-2-enoyl-ACP:NAD+ oxidoreductase (A-specific) | NADH + H+ + 14-methyl-trans-hexa-dec-2-enoyl-ACP → NAD + 14-methyl-hexa-decanoyl-ACP | cytosol | 1.3.1.0 | peg.5512 | -
rxn10211: palmitoyl-1-acylglycerol-3-phosphate O-acyltransferase | Palmitoyl-CoA + 1-hexadecanoyl-sn-glycerol 3-phosphate → CoA + 1,2-dihexadecanoyl-sn-glycerol 3-phosphate | cytosol | 2.3.1.51 | peg.1709 or peg.4485 | -
rxn08297: diacylglycerol kinase (n-C16:0) | ATP + 1,2-Diacyl-sn-glycerol dihexadecanoyl ⇌ ADP + 1,2-dihexadecanoyl-sn-glycerol 3-phosphate | cytosol | 2.7.1.107 | peg.6433 | -
rxn08309: CDP-diacylglycerol synthetase (n-C16:0) | CTP + 1,2-dihexadecanoyl-sn-glycerol 3-phosphate ⇌ PPi + CDP-1,2-dihexadecanoylglycerol | cytosol | 2.7.7.41 | peg.4486 or peg.5723 | -
rxn09208: Phosphatidylserine syntase (n-C16:0) | L-Serine + CDP-1,2-dihexadecanoylglycerol → CMP + H+ + phosphatidylserine dihexadecanoyl | cytosol | 2.7.8.8 | peg.5273 | -
rxn09200: Phosphatidylserine decarboxylase (n-C16:0) | 2 H+ + phosphatidylserine dihexadecanoyl ⇌ CO2 + phosphatidylethanolamine dihexadecanoyl | cytosol | 4.1.1.65 | peg.5274 | -
rxn08086: 1-hexadecanoyl-sn-glycerol 3-phosphate O-acyltransferase (n-C16:0) | Palmitoyl-ACP + 1-hexadecanoyl-sn-glycerol 3-phosphate → ACP + 1,2-dihexadecanoyl-sn-glycerol 3-phosphate | cytosol | 2.3.1.51 | peg.1709 or peg.4485 | -
rxn08084: 1-tetradecanoyl-sn-glycerol 3-phosphate O-acyltransferase (n-C14:0) | Myristoyl-ACP + 1-tetradecanoyl-sn-glycerol 3-phosphate → ACP + 1,2-ditetradecanoyl-sn-glycerol 3-phosphate | cytosol | 2.3.1.51 | peg.1709 or peg.4485 | -
rxn05385: 5-methyl-3-oxo-hexanoyl-ACP:NADP+ oxidoreductase | NADPH + H+ + 5-methyl-3-oxo-hexanoyl-ACP ⇌ NADP + 5-methyl-3-hydroxy-hexanoyl-ACP | cytosol | 1.1.1.0 | peg.4654 | -
rxn05386: 5-methyl-3-hydroxy-hexanoyl-ACP hydro-lyase | 5-methyl-3-hydroxy-hexanoyl-ACP ⇌ H2O + 5-methyl-trans-hex-2-enoyl-ACP | cytosol | 4.2.1.0 | peg.5729 | -
rxn05439: 5-methyl-trans-hex-2-enoyl-ACP:NAD+ oxidoreductase (A-specific) | NADH + H+ + 5-methyl-trans-hex-2-enoyl-ACP → NAD + 5-methyl-hexanoyl-ACP | cytosol | 1.3.1.0 | peg.5512 | -
rxn05388: 5-methyl-hexanoyl-ACP:malonyl-[acyl-carrier-protein] C-acyltransferase (decarboxylating) | H+ + Malonyl-acyl-carrierprotein- + 5-methyl-hexanoyl-ACP → CO2 + ACP + 7-methyl-3-oxo-octanoyl-ACP | cytosol | 2.3.1.0 | (peg.2421 and peg.4652) or (peg.4652 and peg.4656) | -
rxn05389: 7-methyl-3-oxo-octanoyl-ACP:NADP+ oxidoreductase | NADPH + H+ + 7-methyl-3-oxo-octanoyl-ACP ⇌ NADP + 7-methyl-3-hydroxy-octanoyl-ACP | cytosol | 1.1.1.0 | peg.4654 | -
rxn05390: 7-methyl-3-hydroxy-octanoyl-ACP hydro-lyase | 7-methyl-3-hydroxy-octanoyl-ACP ⇌ H2O + 7-methyl-trans-oct-2-enoyl-ACP | cytosol | 4.2.1.0 | peg.5729 | -
rxn05440: 7-methyl-trans-oct-2-enoyl-ACP:NAD+ oxidoreductase (A-specific) | NADH + H+ + 7-methyl-trans-oct-2-enoyl-ACP → NAD + 7-methyl-octanoyl-ACP | cytosol | 1.3.1.0 | peg.5512 | -
rxn05392: 7-methyl-octanoyl-ACP:malonyl-[acyl-carrier-protein] C-acyltransferase (decarboxylating) | H+ + Malonyl-acyl-carrierprotein- + 7-methyl-octanoyl-ACP → CO2 + ACP + 9-methyl-3-oxo-decanoyl-ACP | cytosol | 2.3.1.0 | (peg.2421 and peg.4652) or (peg.4652 and peg.4656) | -
rxn05393: 9-methyl-3-oxo-decanoyl-ACP:NADP+ oxidoreductase | NADPH + H+ + 9-methyl-3-oxo-decanoyl-ACP ⇌ NADP + 9-methyl-3-hydroxy-decanoyl-ACP | cytosol | 1.1.1.0 | peg.4654 | -
rxn05394: 9-methyl-3-hydroxy-decanoyl-ACP hydro-lyase | 9-methyl-3-hydroxy-decanoyl-ACP ⇌ H2O + 9-methyl-trans-dec-2-enoyl-ACP | cytosol | 4.2.1.0 | peg.5729 | -
rxn05441: 9-methyl-trans-dec-2-enoyl-ACP:NAD+ oxidoreductase (A-specific) | NADH + H+ + 9-methyl-trans-dec-2-enoyl-ACP → NAD + 9-methyl-decanoyl-ACP | cytosol | 1.3.1.0 | peg.5512 | -
rxn05396: 9-methyl-decanoyl-ACP:malonyl-[acyl-carrier-protein] C-acyltransferase (decarboxylating) | H+ + Malonyl-acyl-carrierprotein- + 9-methyl-decanoyl-ACP → CO2 + ACP + 11-methyl-3-oxo-dodecanoyl-ACP | cytosol | 2.3.1.0 | (peg.2421 and peg.4652) or (peg.4652 and peg.4656) | -
rxn05397: 11-methyl-3-oxo-dodecanoyl-ACP:NADP+ oxidoreductase | NADPH + H+ + 11-methyl-3-oxo-dodecanoyl-ACP ⇌ NADP + 11-methyl-3-hydroxy-dodecanoyl-ACP | cytosol | 1.1.1.0 | peg.4654 | -
rxn05398: 11-methyl-3-hydroxy-dodecanoyl-ACP hydro-lyase | 11-methyl-3-hydroxy-dodecanoyl-ACP ⇌ H2O + 11-methyl-trans-dodec-2-enoyl-ACP | cytosol | 4.2.1.0 | peg.5729 | -
rxn05442: 11-methyl-trans-dodec-2-enoyl-ACP:NAD+ oxidoreductase (A-specific) | NADH + H+ + 11-methyl-trans-dodec-2-enoyl-ACP → NAD + 11-methyl-dodecanoyl-ACP | cytosol | 1.3.1.0 | peg.5512 | -
rxn05400: 11-methyl-dodecanoyl-ACP:malonyl-[acyl-carrier-protein] C-acyltransferase (decarboxylating) | H+ + Malonyl-acyl-carrierprotein- + 11-methyl-dodecanoyl-ACP → CO2 + ACP + 13-methyl-3-oxo-tetra-decanoyl-ACP | cytosol | 2.3.1.0 | (peg.2421 and peg.4652) or (peg.4652 and peg.4656) | -
rxn05401: 13-methyl-3-oxo-tetra-decanoyl-ACP:NADP+ oxidoreductase | NADPH + H+ + 13-methyl-3-oxo-tetra-decanoyl-ACP ⇌ NADP + 13-methyl-3-hydroxy-tetra-decanoyl-ACP | cytosol | 1.1.1.0 | peg.4654 | -
rxn05402: 13-methyl-3-hydroxy-tetra-decanoyl-ACP hydro-lyase | 13-methyl-3-hydroxy-tetra-decanoyl-ACP ⇌ H2O + 13-methyl-trans-tetra-dec-2-enoyl-ACP | cytosol | 4.2.1.0 | peg.5729 | -
rxn05443: 13-methyl-trans-tetra-dec-2-enoyl-ACP:NAD+ oxidoreductase (A-specific) | NADH + H+ + 13-methyl-trans-tetra-dec-2-enoyl-ACP → NAD + 13-methyl-tetra-decanoyl-ACP | cytosol | 1.3.1.0 | peg.5512 | -
rxn05404: 13-methyl-tetra-decanoyl-ACP:malonyl-[acyl-carrier-protein] C-acyltransferase (decarboxylating) | H+ + Malonyl-acyl-carrierprotein- + 13-methyl-tetra-decanoyl-ACP → CO2 + ACP + 15-methyl-3-oxo-hexa-decanoyl-ACP | cytosol | 2.3.1.0 | (peg.2421 and peg.4652) or (peg.4652 and peg.4656) | -
rxn05405: 15-methyl-3-oxo-hexa-decanoyl-ACP:NADP+ oxidoreductase | NADPH + H+ + 15-methyl-3-oxo-hexa-decanoyl-ACP ⇌ NADP + 15-methyl-3-hydroxy-hexa-decanoyl-ACP | cytosol | 1.1.1.0 | peg.4654 | -
rxn05406: 15-methyl-3-hydroxy-hexa-decanoyl-ACP hydro-lyase | 15-methyl-3-hydroxy-hexa-decanoyl-ACP ⇌ H2O + 15-methyl-trans-hexa-dec-2-enoyl-ACP | cytosol | 4.2.1.0 | peg.5729 | -
rxn05444: 15-methyl-trans-hexa-dec-2-enoyl-ACP:NAD+ oxidoreductase (A-specific) | NADH + H+ + 15-methyl-trans-hexa-dec-2-enoyl-ACP → NAD + 15-methyl-hexa-decanoyl-ACP | cytosol | 1.3.1.0 | peg.5512 | -
rxn05410: 4-methyl-3-oxo-pentanoyl-ACP:NADP+ oxidoreductase | NADPH + H+ + 4-methyl-3-oxo-pentanoyl-ACP ⇌ NADP + 4-methyl-3-hydroxy-pentanoyl-ACP | cytosol | 1.1.1.0 | peg.4654 | -
rxn05411: 4-methyl-3-hydroxy-pentanoyl-ACP hydro-lyase | 4-methyl-3-hydroxy-pentanoyl-ACP ⇌ H2O + 4-methyl-trans-pent-2-enoyl-ACP | cytosol | 4.2.1.0 | peg.5729 | -
rxn05445: 4-methyl-trans-pent-2-enoyl-ACP:NAD+ oxidoreductase (A-specific) | NADH + H+ + 4-methyl-trans-pent-2-enoyl-ACP → NAD + 4-methyl-pentanoyl-ACP | cytosol | 1.3.1.0 | peg.5512 | -
rxn05413: 4-methyl-pentanoyl-ACP:malonyl-[acyl-carrier-protein] C-acyltransferase (decarboxylating) | H+ + Malonyl-acyl-carrierprotein- + 4-methyl-pentanoyl-ACP → CO2 + ACP + 6-methyl-3-oxo-heptanoyl-ACP | cytosol | 2.3.1.0 | (peg.2421 and peg.4652) or (peg.4652 and peg.4656) | -
rxn05414: 6-methyl-3-oxo-heptanoyl-ACP:NADP+ oxidoreductase | NADPH + H+ + 6-methyl-3-oxo-heptanoyl-ACP ⇌ NADP + 6-methyl-3-hydroxy-heptanoyl-ACP | cytosol | 1.1.1.0 | peg.4654 | -
rxn05415: 6-methyl-3-hydroxy-heptanoyl-ACP hydro-lyase | 6-methyl-3-hydroxy-heptanoyl-ACP ⇌ H2O + 6-methyl-trans-hept-2-enoyl-ACP | cytosol | 4.2.1.0 | peg.5729 | -
rxn05446: 6-methyl-trans-hept-2-enoyl-ACP:NAD+ oxidoreductase (A-specific) | NADH + H+ + 6-methyl-trans-hept-2-enoyl-ACP → NAD + 6-methyl-heptanoyl-ACP | cytosol | 1.3.1.0 | peg.5512 | -
rxn05417: 6-methyl-heptanoyl-ACP:malonyl-[acyl-carrier-protein] C-acyltransferase (decarboxylating) | H+ + Malonyl-acyl-carrierprotein- + 6-methyl-heptanoyl-ACP → CO2 + ACP + 8-methyl-3-oxo-nonanoyl-ACP | cytosol | 2.3.1.0 | (peg.2421 and peg.4652) or (peg.4652 and peg.4656) | -
rxn05418: 8-methyl-3-oxo-nonanoyl-ACP:NADP+ oxidoreductase | NADPH + H+ + 8-methyl-3-oxo-nonanoyl-ACP ⇌ NADP + 8-methyl-3-hydroxy-nonanoyl-ACP | cytosol | 1.1.1.0 | peg.4654 | -
rxn05419: 8-methyl-3-hydroxy-nonanoyl-ACP hydro-lyase | 8-methyl-3-hydroxy-nonanoyl-ACP ⇌ H2O + 8-methyl-trans-non-2-enoyl-ACP | cytosol | 4.2.1.0 | peg.5729 | -
rxn05447: 8-methyl-trans-non-2-enoyl-ACP:NAD+ oxidoreductase (A-specific) | NADH + H+ + 8-methyl-trans-non-2-enoyl-ACP → NAD + 8-methyl-nonanoyl-ACP | cytosol | 1.3.1.0 | peg.5512 | -
rxn05421: 8-methyl-nonanoyl-ACP:malonyl-[acyl-carrier-protein] C-acyltransferase (decarboxylating) | H+ + Malonyl-acyl-carrierprotein- + 8-methyl-nonanoyl-ACP → CO2 + ACP + 10-methyl-3-oxo-undecanoyl-ACP | cytosol | 2.3.1.0 | (peg.2421 and peg.4652) or (peg.4652 and peg.4656) | -
rxn05422: 10-methyl-3-oxo-undecanoyl-ACP:NADP+ oxidoreductase | NADPH + H+ + 10-methyl-3-oxo-undecanoyl-ACP ⇌ NADP + 10-methyl-3-hydroxy-undecanoyl-ACP | cytosol | 1.1.1.0 | peg.4654 | -
rxn05423: 10-methyl-3-hydroxy-undecanoyl-ACP hydro-lyase | 10-methyl-3-hydroxy-undecanoyl-ACP ⇌ H2O + 10-methyl-trans-undec-2-enoyl-ACP | cytosol | 4.2.1.0 | peg.5729 | -
rxn05448: 10-methyl-trans-undec-2-enoyl-ACP:NAD+ oxidoreductase (A-specific) | NADH + H+ + 10-methyl-trans-undec-2-enoyl-ACP → NAD + 10-methyl-undecanoyl-ACP | cytosol | 1.3.1.0 | peg.5512 | -
rxn05425: 10-methyl-undecanoyl-ACP:malonyl-[acyl-carrier-protein] C-acyltransferase (decarboxylating) | H+ + Malonyl-acyl-carrierprotein- + 10-methyl-undecanoyl-ACP → CO2 + ACP + 12-methyl-3-oxo-tridecanoyl-ACP | cytosol | 2.3.1.0 | (peg.2421 and peg.4652) or (peg.4652 and peg.4656) | -
rxn05426: 12-methyl-3-oxo-tridecanoyl-ACP:NADP+ oxidoreductase | NADPH + H+ + 12-methyl-3-oxo-tridecanoyl-ACP ⇌ NADP + 12-methyl-3-hydroxy-tridecanoyl-ACP | cytosol | 1.1.1.0 | peg.4654 | -
rxn05427: 12-methyl-3-hydroxy-tridecanoyl-ACP hydro-lyase | 12-methyl-3-hydroxy-tridecanoyl-ACP ⇌ H2O + 12-methyl-trans-tridec-2-enoyl-ACP | cytosol | 4.2.1.0 | peg.5729 | -
rxn05449: 12-methyl-trans-tridec-2-enoyl-ACP:NAD+ oxidoreductase (A-specific) | NADH + H+ + 12-methyl-trans-tridec-2-enoyl-ACP → NAD + 12-methyl-tridecanoyl-ACP | cytosol | 1.3.1.0 | peg.5512 | -
rxn05429: 12-methyl-tridecanoyl-ACP:malonyl-[acyl-carrier-protein] C-acyltransferase (decarboxylating) | H+ + Malonyl-acyl-carrierprotein- + 12-methyl-tridecanoyl-ACP → CO2 + ACP + 14-methyl-3-oxo-pentadecanoyl-ACP | cytosol | 2.3.1.0 | (peg.2421 and peg.4652) or (peg.4652 and peg.4656) | -
rxn05430: 14-methyl-3-oxo-pentadecanoyl-ACP:NADP+ oxidoreductase | NADPH + H+ + 14-methyl-3-oxo-pentadecanoyl-ACP ⇌ NADP + 14-methyl-3-hydroxy-pentadecanoyl-ACP | cytosol | 1.1.1.0 | peg.4654 | -
rxn05431: 14-methyl-3-hydroxy-pentadecanoyl-ACP hydro-lyase | 14-methyl-3-hydroxy-pentadecanoyl-ACP ⇌ H2O + 14-methyl-trans-pentadec-2-enoyl-ACP | cytosol | 4.2.1.0 | peg.5729 | -
rxn05450: 14-methyl-trans-pentadec-2-enoyl-ACP:NAD+ oxidoreductase (A-specific) | NADH + H+ + 14-methyl-trans-pentadec-2-enoyl-ACP → NAD + 14-methyl-pentadecanoyl-ACP | cytosol | 1.3.1.0 | peg.5512 | -
rxn05147: D-Glucose-ABC transport | H2O [cytosol] + ATP [cytosol] + D-Glucose [extracellular] → ADP [cytosol] + Phosphate [cytosol] + D-Glucose [cytosol] + H+ [cytosol] | several | 7.5.2.- | peg.30 | -
rxn00223: xylose isomerase | D-Glucose ⇌ D-Fructose | cytosol | 5.3.1.5 | peg.4850 | -
rxn05252: FACOAL170(ISO) | ATP + CoA + H+ + fa11 → PPi + AMP + fa11coa | cytosol | 6.2.1.3 | peg.3384 or peg.3910 or peg.5399 | -
rxn05466: Ammonia transport via diffusion | NH3 [extracellular] ⇌ NH3 [cytosol] | several | - | peg.4059 | -
rxn08707: Heme O synthase | H2O + Heme + Farnesyldiphosphate ⇌ PPi + hemeO | cytosol | 2.5.1.- | peg.4032 | -
rxn05173: L-Arabinose-ABC transport | H2O [cytosol] + ATP [cytosol] + L-Arabinose [extracellular] → ADP [cytosol] + Phosphate [cytosol] + H+ [cytosol] + L-Arabinose [cytosol] | several | - | peg.30 or peg.3708 or peg.3709 or peg.41 or peg.42 or peg.43 | -
rxn05536: Dipeptide transport via ABC system (met-ala) | H2O [cytosol] + ATP [cytosol] + met-L-ala-L [extracellular] → ADP [cytosol] + Phosphate [cytosol] + H+ [cytosol] + met-L-ala-L [cytosol] | several | 3.A.1.5.- | peg.1048 or peg.1049 or peg.1050 or peg.1051 or peg.1052 or peg.1860 or peg.1861 or peg.1862 or peg.1863 or peg.1864 or peg.2800 or peg.3037 or peg.937 | -
rxn05155: L-Glutamine-ABC transport | H2O [cytosol] + ATP [cytosol] + L-Glutamine [extracellular] → ADP [cytosol] + Phosphate [cytosol] + L-Glutamine [cytosol] + H+ [cytosol] | several | 3.6.3.21, 7.4.2.1 | peg.3315 | -
rxn05168: L-Valine-ABC transport | H2O [cytosol] + ATP [cytosol] + L-Valine [extracellular] → ADP [cytosol] + Phosphate [cytosol] + H+ [cytosol] + L-Valine [cytosol] | several | 3.6.3.22 | peg.3431 or peg.3432 or peg.3433 or peg.3434 or peg.3785 or peg.3786 or peg.3787 or peg.3788 or peg.3852 or peg.3925 or peg.3927 or peg.4318 or peg.4319 or peg.4320 or peg.4321 | -
rxn00433: Sarcosine:oxygen oxidoreductase (demethylating) | H2O + O2 + Sarcosine → H2O2 + Glycine + Formaldehyde | cytosol | 1.5.3.1 | (peg.1590 and peg.1592) or (peg.1590 and peg.257) or (peg.1592 and peg.259) or (peg.257 and peg.259) | -
rxn05544: Dipeptide transport via ABC system (ala-leu) | H2O [cytosol] + ATP [cytosol] + Ala-Leu [extracellular] → ADP [cytosol] + Phosphate [cytosol] + H+ [cytosol] + Ala-Leu [cytosol] | several | 3.6.3.23, 3.A.1.5.- | peg.1048 or peg.1049 or peg.1050 or peg.1051 or peg.1052 or peg.1860 or peg.1861 or peg.1862 or peg.1863 or peg.1864 or peg.2800 or peg.3037 or peg.937 | -
rxn05549: Deoxyribose transport via ABC system | H2O [cytosol] + ATP [cytosol] + Thyminose [extracellular] → ADP [cytosol] + Phosphate [cytosol] + H+ [cytosol] + Thyminose [cytosol] | several | 3.6.3.17 | (peg.2152 and peg.4801 and peg.4802) or (peg.2152 and peg.4802 and peg.5563) or (peg.4801 and peg.4802 and peg.4803) or (peg.4801 and peg.4802 and peg.5562) or (peg.4802 and peg.4803 and peg.5563) or (peg.4802 and peg.5562 and peg.5563) | -
rxn05181: Betaine-ABC transport | H2O [cytosol] + ATP [cytosol] + BET [extracellular] → ADP [cytosol] + Phosphate [cytosol] + H+ [cytosol] + BET [cytosol] | several | 3.A.1.12.- | peg.1542 or peg.1547 or peg.1584 or peg.1586 or peg.1602 or peg.1604 or peg.1605 | -
rxn02186: 2,3-Dihydroxy-3-methylbutanoate:NADP+ oxidoreductase (isomerizing) | NADPH + H+ + ALCTT ⇌ NADP + 2,3-Dihydroxy-isovalerate | cytosol | 1.1.1.86 | peg.5275 | -
rxn12848: Gly-Cys ABC transporters | H2O [cytosol] + ATP [cytosol] + Gly-Cys [extracellular] → ADP [cytosol] + Phosphate [cytosol] + Gly-Cys [cytosol] | several | 3.A.1.5.- | peg.1048 or peg.1049 or peg.1050 or peg.1051 or peg.1052 or peg.1860 or peg.1861 or peg.1862 or peg.1863 or peg.1864 or peg.2800 or peg.3037 or peg.937 | -
rxn10125: NAD(P) transhydrogenase | NADH [cytosol] + NADP [cytosol] + 2 H+ [extracellular] ⇌ NAD [cytosol] + NADPH [cytosol] + 2 H+ [cytosol] | several | 1.6.1.1 | peg.491 and peg.493 | -
rxn05614: L-methionine R-oxide transport via ABC system | H2O [cytosol] + ATP [cytosol] + L-methionine R-oxide [extracellular] → ADP [cytosol] + Phosphate [cytosol] + H+ [cytosol] + L-methionine R-oxide [cytosol] | several | - | (peg.1983 and peg.2034 and peg.2552) or (peg.1983 and peg.2551 and peg.2552) or (peg.2031 and peg.2034 and peg.2552) or (peg.2031 and peg.2551 and peg.2552) or (peg.2034 and peg.2550 and peg.2552) or (peg.2034 and peg.2552 and peg.4028) or (peg.2550 and peg.2551 and peg.2552) or (peg.2551 and peg.2552 and peg.4028) | -
rxn05161: L-Leucine-ABC transport | H2O [cytosol] + ATP [cytosol] + L-Leucine [extracellular] → ADP [cytosol] + Phosphate [cytosol] + H+ [cytosol] + L-Leucine [cytosol] | several | 3.6.3.22 | peg.3431 or peg.3432 or peg.3433 or peg.3434 or peg.3785 or peg.3786 or peg.3787 or peg.3788 or peg.3852 or peg.3925 or peg.3927 or peg.4318 or peg.4319 or peg.4320 or peg.4321 | -
rxn05201: Hypoxanthine ion-coupled transport | H+ [extracellular] + HYXN [extracellular] ⇌ H+ [cytosol] + HYXN [cytosol] | several | - | peg.1479 | -
rxn01297: Xanthine:NAD+ oxidoreductase | H2O + NAD + HYXN ⇌ NADH + H+ + XAN | cytosol | 1.17.1.4 | peg.5779 or peg.5780 or peg.959 or peg.960 or peg.962 | -
rxn01522: xanthine:NAD+ oxidoreductase | H2O + NAD + XAN ⇌ NADH + H+ + Urate | cytosol | 1.17.1.4 | peg.5779 or (peg.5780 and peg.962) or (peg.959 and peg.962) or peg.960 | -
rxn01544: XMP:pyrophosphate phosphoribosyltransferase | PRPP + XAN → PPi + XMP | cytosol | 2.4.2.8 | peg.3677 | -
rxn05202: Xanthine ion-coupled transport | H+ [extracellular] + XAN [extracellular] ⇌ H+ [cytosol] + XAN [cytosol] | several | 2.A.40.-.- | BIOLOG GAP FILLING | -
rxn05229: NCAIR synthetase and NCAIR mutase | ATP + H2CO3 + AIR → ADP + Phosphate + H+ + 5'-Phosphoribosyl-4-carboxy-5-aminoimidazole | cytosol | - | peg.5116 and peg.5118 | -
rxn10042: ATP synthase (four protons for one ATP) | ADP [cytosol] + Phosphate [cytosol] + 4 H+ [extracellular] ⇌ H2O [cytosol] + ATP [cytosol] + 3 H+ [cytosol] | several | 3.6.3.14 | (peg.3148 and peg.3149 and peg.3912 and peg.3914 and peg.3915 and peg.3916 and peg.3917 and peg.3918 and peg.3919) or (peg.3148 and peg.3912 and peg.3913 and peg.3914 and peg.3915 and peg.3916 and peg.3917 and peg.3918 and peg.3919) or (peg.3149 and peg.3911 and peg.3912 and peg.3914 and peg.3915 and peg.3916 and peg.3917 and peg.3918 and peg.3919) or (peg.3911 and peg.3912 and peg.3913 and peg.3914 and peg.3915 and peg.3916 and peg.3917 and peg.3918 and peg.3919) | -
rxn05187: Vitamin ABC transport | H2O [cytosol] + ATP [cytosol] + Vitamin B12 [extracellular] → ADP [cytosol] + Phosphate [cytosol] + H+ [cytosol] + Vitamin B12 [cytosol] | several | - | peg.6589 | -
rxn02853: Imidazole acetaldehyde:NAD+ oxidoreductase | H2O + NAD + Imidazole acetaldehyde ⇌ NADH + 2 H+ + 4-Imidazoleacetate | cytosol | 1.2.1.3 | peg.1079 or peg.2828 or peg.3985 or peg.4738 or peg.5050 | -
rxn05126 | H2O + NAD + gamma-glutamyl-gamma-butyraldehyde ⇌ NADH + 2 H+ + gamma-Glutamyl-GABA | cytosol | 1.2.1.- | peg.997 | -